AGORA2 Neisseria sicca 4320: Fatty acid synthesis
Organism: Neisseria sicca 4320
102 reactions and 6 genes.
Reactions are grouped by the subsystem they have in other AGORA2 strains.

1. enoyl-[acyl-carrier-protein] reductase (NADH) (n-C10:0), EC 1.3.1.9
   H+ + NADH + trans-Dec-2-enoyl-[acyl-carrier protein] -> Decanoyl-ACP (n-C10:0ACP) + NAD+  (cytoplasm)
   Genes: NSCA4_RS0100205

2. 3-oxoacyl-[acyl-carrier-protein] synthase (n-C12:0), EC 2.3.1.41
   Decanoyl-ACP (n-C10:0ACP) + H+ + Malonyl-[acyl-carrier protein] -> 3-Oxododecanoyl-[acyl-carrier protein] + acyl carrier protein + CO2  (cytoplasm)
   Genes: NSCA4_RS0102455 and NSCA4_RS0111835

3. 3-oxoacyl-[acyl-carrier-protein] reductase (n-C12:0), EC 1.1.1.100
   3-Oxododecanoyl-[acyl-carrier protein] + H+ + NADPH <-> (R)-3-Hydroxydodecanoyl-[acyl-carrier protein] + NADP+  (cytoplasm)
   Genes: NSCA4_RS0102415

4. Fatty-acyl-ACP synthase (n-C14:0ACP), reversed
   acyl carrier protein + CO2 + H2O + Myristoyl-ACP (n-C14:0ACP) + 2 NADP+ -> Dodecanoyl-ACP (n-C12:0ACP) + 3 H+ + Malonyl-[acyl-carrier protein] + 2 NADPH  (cytoplasm)

5. 3-oxoacyl-[acyl-carrier-protein] synthase (n-C14:0), EC 2.3.1.41
   Dodecanoyl-ACP (n-C12:0ACP) + H+ + Malonyl-[acyl-carrier protein] -> 3-Oxotetradecanoyl-[acyl-carrier protein] + acyl carrier protein + CO2  (cytoplasm)
   Genes: NSCA4_RS0111835 and NSCA4_RS0102455

6. 3-oxoacyl-[acyl-carrier-protein] reductase (n-C14:0), EC 1.1.1.100
   3-Oxotetradecanoyl-[acyl-carrier protein] + H+ + NADPH <-> (R)-3-Hydroxytetradecanoyl-[acyl-carrier protein] + NADP+  (cytoplasm)
   Genes: NSCA4_RS0102415

7. 3-oxoacyl-[acyl-carrier-protein] synthase (n-C10:0), EC 2.3.1.41
   H+ + Malonyl-[acyl-carrier protein] + Octanoyl-ACP (n-C8:0ACP) -> 3-Oxodecanoyl-[acyl-carrier protein] + acyl carrier protein + CO2  (cytoplasm)
   Genes: NSCA4_RS0111835 and NSCA4_RS0102455

8. 3-oxoacyl-[acyl-carrier-protein] reductase (n-C10:0), EC 1.1.1.100
   3-Oxodecanoyl-[acyl-carrier protein] + H+ + NADPH <-> (R)-3-Hydroxydecanoyl-[acyl-carrier protein] + NADP+  (cytoplasm)
   Genes: NSCA4_RS0102415

9. 10-methyl-undecanoyl-ACPmalonyl-[acyl-carrier-protein] C-acyltransferase (decarboxylating), EC 2.3.1.41
   10-methyl-undecanoyl-ACP + H+ + Malonyl-[acyl-carrier protein] -> 12-methyl-3-oxo-tridecanoyl-ACP + acyl carrier protein + CO2  (cytoplasm)
   Genes: NSCA4_RS0102455 and NSCA4_RS0111835

10. 12-methyl-3-oxo-tridecanoyl-ACPNADP+ oxidoreductase, EC 1.1.1.100
   12-methyl-3-oxo-tridecanoyl-ACP + H+ + NADPH <-> 12-methyl-3-hydroxy-tridecanoyl-ACP + NADP+  (cytoplasm)
   Genes: NSCA4_RS0102415

11. 10-methyl-dodecanoyl-ACPmalonyl-[acyl-carrier-protein] C-acyltransferase (decarboxylating), EC 2.3.1.41
   10-methyl-dodecanoyl-ACP + H+ + Malonyl-[acyl-carrier protein] -> 12-methyl-3-oxo-tetra-decanoyl-ACP + acyl carrier protein + CO2  (cytoplasm)
   Genes: NSCA4_RS0111835 and NSCA4_RS0102455

12. 12-methyl-3-oxo-tetra-decanoyl-ACPNADP+ oxidoreductase, EC 1.1.1.100
   12-methyl-3-oxo-tetra-decanoyl-ACP + H+ + NADPH <-> 12-methyl-3-hydroxy-tetra-decanoyl-ACP + NADP+  (cytoplasm)
   Genes: NSCA4_RS0102415

13. 12-methyl-3-hydroxy-tetra-decanoyl-ACP hydro-lyase, EC 4.2.1.59
   12-methyl-3-hydroxy-tetra-decanoyl-ACP -> 12-methyl-trans-tetra-dec-2-enoyl-ACP + H2O  (cytoplasm)

14. 12-methyl-trans-tetra-dec-2-enoyl-ACPNAD+ oxidoreductase (A-specific), EC 1.3.1.9
   12-methyl-trans-tetra-dec-2-enoyl-ACP + H+ + NADH -> 12-methyl-tetra-decanoyl-ACP + NAD+  (cytoplasm)
   Genes: NSCA4_RS0100205

15. 12-methyl-tetra-decanoyl-ACPmalonyl-[acyl-carrier-protein] C-acyltransferase (decarboxylating), EC 2.3.1.41
   12-methyl-tetra-decanoyl-ACP + H+ + Malonyl-[acyl-carrier protein] -> 14-methyl-3-oxo-hexa-decanoyl-ACP + acyl carrier protein + CO2  (cytoplasm)
   Genes: NSCA4_RS0111835 and NSCA4_RS0102455

16. 14-methyl-3-oxo-hexa-decanoyl-ACPNADP+ oxidoreductase, EC 1.1.1.100
   14-methyl-3-oxo-hexa-decanoyl-ACP + H+ + NADPH <-> 14-methyl-3-hydroxy-hexa-decanoyl-ACP + NADP+  (cytoplasm)
   Genes: NSCA4_RS0102415

17. 14-methyl-3-hydroxy-hexa-decanoyl-ACP hydro-lyase, EC 4.2.1.59
   14-methyl-3-hydroxy-hexa-decanoyl-ACP -> 14-methyl-trans-hexa-dec-2-enoyl-ACP + H2O  (cytoplasm)

18. 14-methyl-trans-hexa-dec-2-enoyl-ACPNAD+ oxidoreductase (A-specific), EC 1.3.1.9
   14-methyl-trans-hexa-dec-2-enoyl-ACP + H+ + NADH -> 14-methyl-hexa-decanoyl-ACP + NAD+  (cytoplasm)
   Genes: NSCA4_RS0100205

19. 11-methyl-dodecanoyl-ACPmalonyl-[acyl-carrier-protein] C-acyltransferase (decarboxylating), EC 2.3.1.41
   11-methyl-dodecanoyl-ACP + H+ + Malonyl-[acyl-carrier protein] -> 13-methyl-3-oxo-tetra-decanoyl-ACP + acyl carrier protein + CO2  (cytoplasm)
   Genes: NSCA4_RS0111835 and NSCA4_RS0102455

20. 13-methyl-3-oxo-tetra-decanoyl-ACPNADP+ oxidoreductase, EC 1.1.1.100
   13-methyl-3-oxo-tetra-decanoyl-ACP + H+ + NADPH <-> 13-methyl-3-hydroxy-tetra-decanoyl-ACP + NADP+  (cytoplasm)
   Genes: NSCA4_RS0102415

21. 13-methyl-3-hydroxy-tetra-decanoyl-ACP hydro-lyase, EC 4.2.1.59
   13-methyl-3-hydroxy-tetra-decanoyl-ACP -> 13-methyl-trans-tetra-dec-2-enoyl-ACP + H2O  (cytoplasm)

22. 13-methyl-trans-tetra-dec-2-enoyl-ACPNAD+ oxidoreductase (A-specific), EC 1.3.1.9
   13-methyl-trans-tetra-dec-2-enoyl-ACP + H+ + NADH -> 13-methyl-tetra-decanoyl-ACP + NAD+  (cytoplasm)
   Genes: NSCA4_RS0100205

23. 13-methyl-tetra-decanoyl-ACPmalonyl-[acyl-carrier-protein] C-acyltransferase (decarboxylating), EC 2.3.1.41
   13-methyl-tetra-decanoyl-ACP + H+ + Malonyl-[acyl-carrier protein] -> 15-methyl-3-oxo-hexa-decanoyl-ACP + acyl carrier protein + CO2  (cytoplasm)
   Genes: NSCA4_RS0102455 and NSCA4_RS0111835

24. 15-methyl-3-oxo-hexa-decanoyl-ACPNADP+ oxidoreductase, EC 1.1.1.100
   15-methyl-3-oxo-hexa-decanoyl-ACP + H+ + NADPH <-> 15-methyl-3-hydroxy-hexa-decanoyl-ACP + NADP+  (cytoplasm)
   Genes: NSCA4_RS0102415

25. 15-methyl-3-hydroxy-hexa-decanoyl-ACP hydro-lyase, EC 4.2.1.59
   15-methyl-3-hydroxy-hexa-decanoyl-ACP -> 15-methyl-trans-hexa-dec-2-enoyl-ACP + H2O  (cytoplasm)

26. 15-methyl-trans-hexa-dec-2-enoyl-ACPNAD+ oxidoreductase (A-specific), EC 1.3.1.9
   15-methyl-trans-hexa-dec-2-enoyl-ACP + H+ + NADH -> 15-methyl-hexa-decanoyl-ACP + NAD+  (cytoplasm)
   Genes: NSCA4_RS0100205

27. 12-methyl-tridecanoyl-ACPmalonyl-[acyl-carrier-protein] C-acyltransferase (decarboxylating), EC 2.3.1.41
   12-methyl-tridecanoyl-ACP + H+ + Malonyl-[acyl-carrier protein] -> 14-methyl-3-oxo-pentadecanoyl-ACP + acyl carrier protein + CO2  (cytoplasm)
   Genes: NSCA4_RS0102455 and NSCA4_RS0111835

28. 14-methyl-3-oxo-pentadecanoyl-ACPNADP+ oxidoreductase, EC 1.1.1.100
   14-methyl-3-oxo-pentadecanoyl-ACP + H+ + NADPH <-> 14-methyl-3-hydroxy-pentadecanoyl-ACP + NADP+  (cytoplasm)
   Genes: NSCA4_RS0102415

29. 3-oxoacyl-[acyl-carrier-protein] synthase (n-C16:0), EC 2.3.1.41
   H+ + Malonyl-[acyl-carrier protein] + Myristoyl-ACP (n-C14:0ACP) -> 3-Oxohexadecanoyl-[acyl-carrier protein] + acyl carrier protein + CO2  (cytoplasm)
   Genes: NSCA4_RS0111835 and NSCA4_RS0102455

30. 3-oxoacyl-[acyl-carrier-protein] reductase (n-C16:0), EC 1.1.1.100
   3-Oxohexadecanoyl-[acyl-carrier protein] + H+ + NADPH <-> R-3-hydroxypalmitoyl-[acyl-carrier protein] + NADP+  (cytoplasm)
   Genes: NSCA4_RS0102415

31. 3-oxoacyl-[acyl-carrier-protein] synthase (n-C18:0), EC 2.3.1.41
   H+ + Malonyl-[acyl-carrier protein] + Palmitoyl-ACP (n-C16:0ACP) -> 3-Oxooctadecanoyl-[acyl-carrier protein] + acyl carrier protein + CO2  (cytoplasm)
   Genes: NSCA4_RS0111835 and NSCA4_RS0102455

32. 3-oxoacyl-[acyl-carrier-protein] reductase (n-C18:0), EC 1.1.1.100
   3-Oxooctadecanoyl-[acyl-carrier protein] + H+ + NADPH <-> (R)-3-Hydroxyoctadecanoyl-[acyl-carrier protein] + NADP+  (cytoplasm)
   Genes: NSCA4_RS0102415

33. 2-methylpropionyl-ACPmalonyl-[acyl-carrier-protein] C-acyltransferase (decarboxylating), EC 2.3.1.41
   2-methylpropionyl-ACP,isobutyryl-ACP + H+ + Malonyl-[acyl-carrier protein] -> 4-methyl-3-oxo-pentanoyl-ACP + acyl carrier protein + CO2  (cytoplasm)
   Genes: NSCA4_RS0102455 and NSCA4_RS0111835

34. 4-methyl-3-oxo-pentanoyl-ACPNADP+ oxidoreductase, EC 1.1.1.100
   4-methyl-3-oxo-pentanoyl-ACP + H+ + NADPH <-> 4-methyl-3-hydroxy-pentanoyl-ACP + NADP+  (cytoplasm)
   Genes: NSCA4_RS0102415

35. 3-methylbutanoyl-ACPmalonyl-[acyl-carrier-protein] C-acyltransferase (decarboxylating), EC 2.3.1.41
   3-methylbutanoyl-ACP,isovaleryl-ACP + H+ + Malonyl-[acyl-carrier protein] -> 5-methyl-3-oxo-hexanoyl-ACP + acyl carrier protein + CO2  (cytoplasm)
   Genes: NSCA4_RS0111835 and NSCA4_RS0102455

36. 5-methyl-3-oxo-hexanoyl-ACPNADP+ oxidoreductase, EC 1.1.1.100
   5-methyl-3-oxo-hexanoyl-ACP + H+ + NADPH <-> 5-methyl-3-hydroxy-hexanoyl-ACP + NADP+  (cytoplasm)
   Genes: NSCA4_RS0102415

37. 5-methyl-3-hydroxy-hexanoyl-ACP hydro-lyase, EC 4.2.1.59
   5-methyl-3-hydroxy-hexanoyl-ACP -> 5-methyl-trans-hex-2-enoyl-ACP + H2O  (cytoplasm)

38. 5-methyl-trans-hex-2-enoyl-ACPNAD+ oxidoreductase (A-specific), EC 1.3.1.9
   5-methyl-trans-hex-2-enoyl-ACP + H+ + NADH -> 5-methyl-hexanoyl-ACP + NAD+  (cytoplasm)
   Genes: NSCA4_RS0100205

39. 5-methyl-hexanoyl-ACPmalonyl-[acyl-carrier-protein] C-acyltransferase (decarboxylating), EC 2.3.1.41
   5-methyl-hexanoyl-ACP + H+ + Malonyl-[acyl-carrier protein] -> 7-methyl-3-oxo-octanoyl-ACP + acyl carrier protein + CO2  (cytoplasm)
   Genes: NSCA4_RS0111835 and NSCA4_RS0102455

40. 7-methyl-3-oxo-octanoyl-ACPNADP+ oxidoreductase, EC 1.1.1.100
   7-methyl-3-oxo-octanoyl-ACP + H+ + NADPH <-> 7-methyl-3-hydroxy-octanoyl-ACP + NADP+  (cytoplasm)
   Genes: NSCA4_RS0102415

41. 7-methyl-3-hydroxy-octanoyl-ACP hydro-lyase, EC 4.2.1.59
   7-methyl-3-hydroxy-octanoyl-ACP -> 7-methyl-trans-oct-2-enoyl-ACP + H2O  (cytoplasm)

42. 7-methyl-trans-oct-2-enoyl-ACPNAD+ oxidoreductase (A-specific), EC 1.3.1.9
   7-methyl-trans-oct-2-enoyl-ACP + H+ + NADH -> 7-methyl-octanoyl-ACP + NAD+  (cytoplasm)
   Genes: NSCA4_RS0100205

43. 7-methyl-octanoyl-ACPmalonyl-[acyl-carrier-protein] C-acyltransferase (decarboxylating), EC 2.3.1.41
   7-methyl-octanoyl-ACP + H+ + Malonyl-[acyl-carrier protein] -> 9-methyl-3-oxo-decanoyl-ACP + acyl carrier protein + CO2  (cytoplasm)
   Genes: NSCA4_RS0102455 and NSCA4_RS0111835

44. 9-methyl-3-oxo-decanoyl-ACPNADP+ oxidoreductase, EC 1.1.1.100
   9-methyl-3-oxo-decanoyl-ACP + H+ + NADPH <-> 9-methyl-3-hydroxy-decanoyl-ACP + NADP+  (cytoplasm)
   Genes: NSCA4_RS0102415

45. 9-methyl-3-hydroxy-decanoyl-ACP hydro-lyase, EC 4.2.1.59
   9-methyl-3-hydroxy-decanoyl-ACP -> 9-methyl-trans-dec-2-enoyl-ACP + H2O  (cytoplasm)

46. 9-methyl-trans-dec-2-enoyl-ACPNAD+ oxidoreductase (A-specific), EC 1.3.1.9
   9-methyl-trans-dec-2-enoyl-ACP + H+ + NADH -> 9-methyl-decanoyl-ACP + NAD+  (cytoplasm)
   Genes: NSCA4_RS0100205

47. 9-methyl-decanoyl-ACPmalonyl-[acyl-carrier-protein] C-acyltransferase (decarboxylating), EC 2.3.1.41
   9-methyl-decanoyl-ACP + H+ + Malonyl-[acyl-carrier protein] -> 11-methyl-3-oxo-dodecanoyl-ACP + acyl carrier protein + CO2  (cytoplasm)
   Genes: NSCA4_RS0102455 and NSCA4_RS0111835

48. 11-methyl-3-oxo-dodecanoyl-ACPNADP+ oxidoreductase, EC 1.1.1.100
   11-methyl-3-oxo-dodecanoyl-ACP + H+ + NADPH <-> 11-methyl-3-hydroxy-dodecanoyl-ACP + NADP+  (cytoplasm)
   Genes: NSCA4_RS0102415

49. 11-methyl-3-hydroxy-dodecanoyl-ACP hydro-lyase, EC 4.2.1.59
   11-methyl-3-hydroxy-dodecanoyl-ACP -> 11-methyl-trans-dodec-2-enoyl-ACP + H2O  (cytoplasm)

50. 11-methyl-trans-dodec-2-enoyl-ACPNAD+ oxidoreductase (A-specific), EC 1.3.1.9
   11-methyl-trans-dodec-2-enoyl-ACP + H+ + NADH -> 11-methyl-dodecanoyl-ACP + NAD+  (cytoplasm)
   Genes: NSCA4_RS0100205

51. 4-methyl-3-oxo-hexanoyl-ACPmalonyl-[acyl-carrier-protein] C-acyltransferase (decarboxylating), EC 2.3.1.41
   2-methylbutanoyl-ACP,2-methylbutyryl-ACP + H+ + Malonyl-[acyl-carrier protein] -> 4-methyl-3-oxo-hexanoyl-ACP + acyl carrier protein + CO2  (cytoplasm)
   Genes: NSCA4_RS0111835 and NSCA4_RS0102455

52. 4-methyl-3-oxo-hexanoyl-ACPNADP+ oxidoreductase, EC 1.1.1.100
   4-methyl-3-oxo-hexanoyl-ACP + H+ + NADPH <-> 4-methyl-3-hydroxy-hexanoyl-ACP + NADP+  (cytoplasm)
   Genes: NSCA4_RS0102415

53. 4-methyl-3-hydroxy-hexanoyl-ACP hydro-lyase, EC 4.2.1.59
   4-methyl-3-hydroxy-hexanoyl-ACP -> 4-methyl-trans-hex-2-enoyl-ACP + H2O  (cytoplasm)

54. 4-methyl-trans-hex-2-enoyl-ACPNAD+ oxidoreductase (A-specific), EC 1.3.1.9
   4-methyl-trans-hex-2-enoyl-ACP + H+ + NADH -> 4-methyl-hexanoyl-ACP + NAD+  (cytoplasm)
   Genes: NSCA4_RS0100205

55. 4-methyl-hexanoyl-ACPmalonyl-[acyl-carrier-protein] C-acyltransferase (decarboxylating), EC 2.3.1.41
   4-methyl-hexanoyl-ACP + H+ + Malonyl-[acyl-carrier protein] -> 6-methyl-3-oxo-octanoyl-ACP + acyl carrier protein + CO2  (cytoplasm)
   Genes: NSCA4_RS0111835 and NSCA4_RS0102455

56. 6-methyl-3-oxo-octanoyl-ACPNADP+ oxidoreductase, EC 1.1.1.100
   6-methyl-3-oxo-octanoyl-ACP + H+ + NADPH <-> 6-methyl-3-hydroxy-octanoyl-ACP + NADP+  (cytoplasm)
   Genes: NSCA4_RS0102415

57. 6-methyl-3-hydroxy-octanoyl-ACP hydro-lyase, EC 4.2.1.59
   6-methyl-3-hydroxy-octanoyl-ACP -> 6-methyl-trans-oct-2-enoyl-ACP + H2O  (cytoplasm)

58. 6-methyl-trans-oct-2-enoyl-ACPNAD+ oxidoreductase (A-specific), EC 1.3.1.9
   6-methyl-trans-oct-2-enoyl-ACP + H+ + NADH -> 6-methyl-octanoyl-ACP + NAD+  (cytoplasm)
   Genes: NSCA4_RS0100205

59. 6-methyl-octanoyl-ACPmalonyl-[acyl-carrier-protein] C-acyltransferase (decarboxylating), EC 2.3.1.41
   6-methyl-octanoyl-ACP + H+ + Malonyl-[acyl-carrier protein] -> 8-methyl-3-oxo-decanoyl-ACP + acyl carrier protein + CO2  (cytoplasm)
   Genes: NSCA4_RS0111835 and NSCA4_RS0102455

60. 8-methyl-3-oxo-decanoyl-ACPNADP+ oxidoreductase, EC 1.1.1.100
   8-methyl-3-oxo-decanoyl-ACP + H+ + NADPH <-> 8-methyl-3-hydroxy-decanoyl-ACP + NADP+  (cytoplasm)
   Genes: NSCA4_RS0102415

61. 8-methyl-3-hydroxy-decanoyl-ACP hydro-lyase, EC 4.2.1.59
   8-methyl-3-hydroxy-decanoyl-ACP -> 8-methyl-trans-dec-2-enoyl-ACP + H2O  (cytoplasm)

62. 8-methyl-trans-dec-2-enoyl-ACPNAD+ oxidoreductase (A-specific), EC 1.3.1.9
   8-methyl-trans-dec-2-enoyl-ACP + H+ + NADH -> 8-methyl-decanoyl-ACP + NAD+  (cytoplasm)
   Genes: NSCA4_RS0100205

63. 8-methyl-decanoyl-ACPmalonyl-[acyl-carrier-protein] C-acyltransferase (decarboxylating), EC 2.3.1.41
   8-methyl-decanoyl-ACP + H+ + Malonyl-[acyl-carrier protein] -> 10-methyl-3-oxo-dodecanoyl-ACP + acyl carrier protein + CO2  (cytoplasm)
   Genes: NSCA4_RS0102455 and NSCA4_RS0111835

64. 10-methyl-3-oxo-dodecanoyl-ACPNADP+ oxidoreductase, EC 1.1.1.100
   10-methyl-3-oxo-dodecanoyl-ACP + H+ + NADPH <-> 10-methyl-3-hydroxy-dodecanoyl-ACP + NADP+  (cytoplasm)
   Genes: NSCA4_RS0102415

65. 10-methyl-3-hydroxy-dodecanoyl-ACP hydro-lyase, EC 4.2.1.59
   10-methyl-3-hydroxy-dodecanoyl-ACP -> 10-methyl-trans-dodec-2-enoyl-ACP + H2O  (cytoplasm)

66. 10-methyl-trans-dodec-2-enoyl-ACPNAD+ oxidoreductase (A-specific), EC 1.3.1.9
   10-methyl-trans-dodec-2-enoyl-ACP + H+ + NADH -> 10-methyl-dodecanoyl-ACP + NAD+  (cytoplasm)
   Genes: NSCA4_RS0100205

67. 4-methyl-pentanoyl-ACPmalonyl-[acyl-carrier-protein] C-acyltransferase (decarboxylating), EC 2.3.1.41
   4-methyl-pentanoyl-ACP + H+ + Malonyl-[acyl-carrier protein] -> 6-methyl-3-oxo-heptanoyl-ACP + acyl carrier protein + CO2  (cytoplasm)
   Genes: NSCA4_RS0111835 and NSCA4_RS0102455

68. 6-methyl-3-oxo-heptanoyl-ACPNADP+ oxidoreductase, EC 1.1.1.100
   6-methyl-3-oxo-heptanoyl-ACP + H+ + NADPH <-> 6-methyl-3-hydroxy-heptanoyl-ACP + NADP+  (cytoplasm)
   Genes: NSCA4_RS0102415

69. 3-oxoacyl-[acyl-carrier-protein] synthase (n-C6:0), EC 2.3.1.41
   Butyryl-ACP (n-C4:0ACP) + H+ + Malonyl-[acyl-carrier protein] -> 3-Oxohexanoyl-[acyl-carrier protein] + acyl carrier protein + CO2  (cytoplasm)
   Genes: NSCA4_RS0102455 and NSCA4_RS0111835

70. 3-oxoacyl-[acyl-carrier-protein] reductase (n-C6:0), EC 1.1.1.100
   3-Oxohexanoyl-[acyl-carrier protein] + H+ + NADPH <-> (R)-3-Hydroxyhexanoyl-[acyl-carrier protein] + NADP+  (cytoplasm)
   Genes: NSCA4_RS0102415

71. 6-methyl-heptanoyl-ACPmalonyl-[acyl-carrier-protein] C-acyltransferase (decarboxylating), EC 2.3.1.41
   6-methyl-heptanoyl-ACP + H+ + Malonyl-[acyl-carrier protein] -> 8-methyl-3-oxo-nonanoyl-ACP + acyl carrier protein + CO2  (cytoplasm)
   Genes: NSCA4_RS0102455 and NSCA4_RS0111835

72. 8-methyl-3-oxo-nonanoyl-ACPNADP+ oxidoreductase, EC 1.1.1.100
   8-methyl-3-oxo-nonanoyl-ACP + H+ + NADPH <-> 8-methyl-3-hydroxy-nonanoyl-ACP + NADP+  (cytoplasm)
   Genes: NSCA4_RS0102415

73. 3-oxoacyl-[acyl-carrier-protein] synthase (n-C8:0), EC 2.3.1.41
   H+ + Hexanoyl-ACP (n-C6:0ACP) + Malonyl-[acyl-carrier protein] -> 3-Oxooctanoyl-[acyl-carrier protein] + acyl carrier protein + CO2  (cytoplasm)
   Genes: NSCA4_RS0102455 and NSCA4_RS0111835

74. 3-oxoacyl-[acyl-carrier-protein] reductase (n-C8:0), EC 1.1.1.100
   3-Oxooctanoyl-[acyl-carrier protein] + H+ + NADPH <-> (R)-3-Hydroxyoctanoyl-[acyl-carrier protein] + NADP+  (cytoplasm)
   Genes: NSCA4_RS0102415

75. 8-methyl-nonanoyl-ACPmalonyl-[acyl-carrier-protein] C-acyltransferase (decarboxylating), EC 2.3.1.41
   8-methyl-nonanoyl-ACP + H+ + Malonyl-[acyl-carrier protein] -> 10-methyl-3-oxo-undecanoyl-ACP + acyl carrier protein + CO2  (cytoplasm)
   Genes: NSCA4_RS0102455 and NSCA4_RS0111835

76. 10-methyl-3-oxo-undecanoyl-ACPNADP+ oxidoreductase, EC 1.1.1.100
   10-methyl-3-oxo-undecanoyl-ACP + H+ + NADPH <-> 10-methyl-3-hydroxy-undecanoyl-ACP + NADP+  (cytoplasm)
   Genes: NSCA4_RS0102415

77. beta-ketoacyl-ACP synthase, EC 2.3.1.41
   Acetyl-ACP + H+ + Malonyl-[acyl-carrier protein] -> acyl carrier protein + Acetoacetyl-ACP + CO2  (cytoplasm)
   Genes: NSCA4_RS0111835 and NSCA4_RS0102455

78. 3-oxoacyl-[acyl-carrier-protein] reductase (n-C4:0), EC 1.1.1.100
   Acetoacetyl-ACP + H+ + NADPH <-> (3R)-3-Hydroxyacyl-[acyl-carrier protein] + NADP+  (cytoplasm)
   Genes: NSCA4_RS0102415

79. 10-methyl-trans-undec-2-enoyl-ACPNAD+ oxidoreductase (A-specific), EC 1.3.1.9
   10-methyl-trans-undec-2-enoyl-ACP + H+ + NADH -> 10-methyl-undecanoyl-ACP + NAD+  (cytoplasm)
   Genes: NSCA4_RS0100205

80. enoyl-[acyl-carrier-protein] reductase (NADH) (n-C12:0), EC 1.3.1.9
   H+ + NADH + trans-Dodec-2-enoyl-[acyl-carrier protein] -> Dodecanoyl-ACP (n-C12:0ACP) + NAD+  (cytoplasm)
   Genes: NSCA4_RS0100205

81. 12-methyl-trans-tridec-2-enoyl-ACPNAD+ oxidoreductase (A-specific), EC 1.3.1.9
   12-methyl-trans-tridec-2-enoyl-ACP + H+ + NADH -> 12-methyl-tridecanoyl-ACP + NAD+  (cytoplasm)
   Genes: NSCA4_RS0100205

82. enoyl-[acyl-carrier-protein] reductase (NADH) (n-C14:0), EC 1.3.1.9
   H+ + NADH + trans-Tetradec-2-enoyl-[acyl-carrier protein] -> Myristoyl-ACP (n-C14:0ACP) + NAD+  (cytoplasm)
   Genes: NSCA4_RS0100205

83. 14-methyl-trans-pentadec-2-enoyl-ACPNAD+ oxidoreductase (A-specific), EC 1.3.1.9
   14-methyl-trans-pentadec-2-enoyl-ACP + H+ + NADH -> 14-methyl-pentadecanoyl-ACP + NAD+  (cytoplasm)
   Genes: NSCA4_RS0100205

84. enoyl-[acyl-carrier-protein] reductase (NADH) (n-C16:0), EC 1.3.1.9
   H+ + NADH + trans-Hexadec-2-enoyl-[acyl-carrier protein] -> NAD+ + Palmitoyl-ACP (n-C16:0ACP)  (cytoplasm)
   Genes: NSCA4_RS0100205

85. enoyl-[acyl-carrier-protein] reductase (NADH) (n-C18:0), EC 1.3.1.9
   H+ + NADH + trans-octadec-2-enoyl-[acyl-carrier protein] -> NAD+ + Octadecanoyl-ACP (n-C18:0ACP)  (cytoplasm)
   Genes: NSCA4_RS0100205

86. enoyl-[acyl-carrier-protein] reductase (NADH) (n-C4:0), EC 1.3.1.9
   But-2-enoyl-[acyl-carrier protein] + H+ + NADH -> Butyryl-ACP (n-C4:0ACP) + NAD+  (cytoplasm)
   Genes: NSCA4_RS0100205

87. 4-methyl-trans-pent-2-enoyl-ACPNAD+ oxidoreductase (A-specific), EC 1.3.1.9
   4-methyl-trans-pent-2-enoyl-ACP + H+ + NADH -> 4-methyl-pentanoyl-ACP + NAD+  (cytoplasm)
   Genes: NSCA4_RS0100205

88. enoyl-[acyl-carrier-protein] reductase (NADH) (n-C6:0), EC 1.3.1.9
   H+ + NADH + trans-Hex-2-enoyl-[acyl-carrier protein] -> Hexanoyl-ACP (n-C6:0ACP) + NAD+  (cytoplasm)
   Genes: NSCA4_RS0100205

89. 6-methyl-trans-hept-2-enoyl-ACPNAD+ oxidoreductase (A-specific), EC 1.3.1.9
   6-methyl-trans-hept-2-enoyl-ACP + H+ + NADH -> 6-methyl-heptanoyl-ACP + NAD+  (cytoplasm)
   Genes: NSCA4_RS0100205

90. enoyl-[acyl-carrier-protein] reductase (NADH) (n-C8:0), EC 1.3.1.9
   H+ + NADH + trans-Oct-2-enoyl-[acyl-carrier protein] -> NAD+ + Octanoyl-ACP (n-C8:0ACP)  (cytoplasm)
   Genes: NSCA4_RS0100205

91. 8-methyl-trans-non-2-enoyl-ACPNAD+ oxidoreductase (A-specific), EC 1.3.1.9
   8-methyl-trans-non-2-enoyl-ACP + H+ + NADH -> 8-methyl-nonanoyl-ACP + NAD+  (cytoplasm)
   Genes: NSCA4_RS0100205

92. Fatty-Acid- Coenzyme A Ligase (Tetradecanoate), EC 6.2.1.3
   ATP + CoA + tetradecanoate (n-C14:0) -> AMP + Diphosphate + Tetradecanoyl-CoA (n-C14:0CoA)  (cytoplasm)
   Genes: NSCA4_RS0100025 or NSCA4_RS0104415

93. C160 Fatty Acid Activation, EC 6.2.1.3
   ATP + CoA + Hexadecanoate (n-C16:0) -> AMP + Palmitoyl-CoA (n-C16:0CoA) + Diphosphate  (cytoplasm)
   Genes: NSCA4_RS0104415 or NSCA4_RS0100025

94. Fatty-Acid- Coenzyme A Ligase (Hexadecenoate)
   ATP + CoA + Hexadecenoate (n-C16:1) <-> AMP + Hexadecenoyl-CoA (n-C16:1CoA) + Diphosphate  (cytoplasm)
   Genes: NSCA4_RS0104415 or NSCA4_RS0100025

95. C180 Fatty Acid Activation, EC 6.2.1.3
   ATP + CoA + octadecanoate (n-C18:0) -> AMP + Diphosphate + Stearoyl-CoA (n-C18:0CoA)  (cytoplasm)
   Genes: NSCA4_RS0104415 or NSCA4_RS0100025

96. C181 Fatty Acid Activation, EC 6.2.1.3
   ATP + CoA + octadecenoate (n-C18:1) -> AMP + Octadecenoyl-CoA (n-C18:1CoA) + Diphosphate  (cytoplasm)
   Genes: NSCA4_RS0100025 or NSCA4_RS0104415

97. fatty-acid--CoA ligase (ANTEISO15), EC 6.2.1.3
   ATP + CoA + Fatty acid (Anteiso-C15:0) <-> fa4coa,Anteiso-C15:0 CoA Anteisopentadecanoyl-CoA + AMP + Diphosphate  (cytoplasm)
   Genes: NSCA4_RS0104415 or NSCA4_RS0100025

98. fatty-acid--CoA ligase (ANTEISO17), EC 6.2.1.3
   ATP + CoA + Fatty acid (Anteiso-C17:0) <-> fa12coa,Anteiso-C17:0 CoA Anteisoheptadecanoyl-CoA + AMP + Diphosphate  (cytoplasm)
   Genes: NSCA4_RS0100025 or NSCA4_RS0104415

99. fatty-acid--CoA ligase (ISO14), EC 6.2.1.3
   ATP + CoA + Fatty acid (Iso-C14:0) <-> AMP + fa1coa,Iso-C14:0 CoA Isotetradecanoyl-CoA + Diphosphate  (cytoplasm)
   Genes: NSCA4_RS0104415 or NSCA4_RS0100025

100. fatty-acid--CoA ligase (ISO15), EC 6.2.1.3
   ATP + CoA + Fatty acid (Iso-C15:0) <-> AMP + fa3coa,Iso-C15:0 CoA Isopentadecanoyl-CoA + Diphosphate  (cytoplasm)
   Genes: NSCA4_RS0104415 or NSCA4_RS0100025

101. fatty-acid--CoA ligase (ISO16), EC 6.2.1.3
   ATP + CoA + Fatty acid (iso-C16:0) <-> AMP + fa6coa,Iso-C16:0 CoA Isohexadecanoyl-CoA + Diphosphate  (cytoplasm)
   Genes: NSCA4_RS0100025 or NSCA4_RS0104415

102. fatty-acid--CoA ligase (ISO17), EC 6.2.1.3
   ATP + CoA + Fatty acid (Iso-C17:0) <-> AMP + fa11coa, Iso-C17:0 CoA Isoheptadecanoyl-CoA + Diphosphate  (cytoplasm)
   Genes: NSCA4_RS0100025 or NSCA4_RS0104415

Genes: NSCA4_RS0102415, NSCA4_RS0111835, NSCA4_RS0102455, NSCA4_RS0100205, NSCA4_RS0100025, NSCA4_RS0104415